Organism: Escherichia coli
Category: Metabolite Pathway / Metabolic

Summary:
Phospholipids are membrane components in E. coli. The major phospholipids of E. coli are phosphatidylethanolamine, phosphatidylglycerol, and cardiolipin. All phospholipids contain sn-glycerol-3-phosphate esterified with fatty acids at the sn-1 and sn-2 positions. The reaction starts from a glycerone phosphate (dihydroxyacetone phosphate) produced in glycolysis. The glycerone phosphate is transformed into an sn-glycerol 3-phosphate (glycerol 3 phosphate) by NADPH-driven glycerol-3-phosphate dehydrogenase. sn-Glycerol 3-phosphate is transformed to a 1-acyl-sn-glycerol 3-phosphate (lysophosphatidic acid). This can be achieved by an sn-glycerol-3-phosphate acyltransferase that interacts either with a long-chain acyl-CoA or with an acyl-[acp]. The 1-acyl-sn-glycerol 3-phosphate is transformed into a 1,2-diacyl-sn-glycerol 3-phosphate (phosphatidic acid) through a 1-acylglycerol-3-phosphate O-acyltransferase. This compound is then converted into a CPD-diacylglycerol through a CTP phosphatidate cytididyltransferase. CPD-diacylglycerol can be transformed either into an L-1-phosphatidylserine or an L-1-phosphatidylglycerol-phosphate through a phosphatidylserine synthase or a phosphatidylglycerophosphate synthase, respectively. The L-1-phosphatidylserine transforms into L-1-phosphatidylethanolamine through a phosphatidylserine decarboxylase. On the other hand, L-1-phosphatidylglycerol-phosphate gets transformed into an L-1-phosphatidyl-glycerol through a phosphatidylglycerophosphatase. These 2 products combine to produce a cardiolipin and an ethanolamine. The L-1 phosphatidyl-glycerol can also interact with cardiolipin synthase resulting in a glycerol and a cardiolipin.

Steps:
1. Water + PGP(14:0/14:0) => PG(15:0/14:0(3-OH)) + Phosphate; catalyst: phosphatidylglycerophosphatase (pgpB, pgpA)
2. Dihydroxyacetone phosphate + Hydrogen Ion + NADPH => NADP + Glycerol 3-phosphate; catalyst: glycerol-3-phosphate dehydrogenase (aerobic) (gpsA); EC 1.1.1.94
3. Acyl carrier protein (acpP) + Glycerol 3-phosphate => Acyl carrier protein (acpP) + LPA(18:1(9Z)/0:0); catalyst: Glycerol-3-phosphate acyltransferase (plsB)
4. LPA(18:1(9Z)/0:0) + Stearoyl-CoA => Coenzyme A + DG(19:1(9Z)/18:1(9Z)/0:0); catalyst: 1-acyl-sn-glycerol-3-phosphate acyltransferase (plsC)
5. Cytidine triphosphate + Hydrogen Ion + DG(19:1(9Z)/18:1(9Z)/0:0) => CDP-DG(19:1(9Z)/18:1(9Z)) + Pyrophosphate; catalyst: Phosphatidate cytidylyltransferase (cdsA)
6. CDP-DG(19:1(9Z)/18:1(9Z)) + Glycerol 3-phosphate => Cytidine monophosphate + Hydrogen Ion + PGP(18:1(9Z)/18:1(9Z)); catalyst: CDP-diacylglycerol--glycerol-3-phosphate 3-phosphatidyltransferase (pgsA)
7. CDP-DG(19:1(9Z)/18:1(9Z)) + L-Serine => Cytidine monophosphate + Hydrogen Ion + PS(19:iso/18:1(9Z)); catalyst: CDP-diacylglycerol--serine O-phosphatidyltransferase (pssA)
8. Acyl carrier protein (acpP) + LPA(18:1(9Z)/0:0) => Acyl carrier protein (acpP) + DG(19:1(9Z)/18:1(9Z)/0:0); catalyst: 1-acyl-sn-glycerol-3-phosphate acyltransferase (plsC)
9. Octadecenoyl-CoA (N-C18:1CoA) + Glycerol 3-phosphate => Coenzyme A + LPA(18:1(9Z)/0:0); catalyst: Glycerol-3-phosphate acyltransferase (plsB)
10. Hydrogen Ion + PS(17:0/17:0) => PE(17:0cycw7c/17:0cycw7c) + Carbon dioxide; catalyst: Phosphatidylserine decarboxylase proenzyme (psd)
11. PG(15:0/14:0(3-OH)) + PE(17:0cycw7c/17:0cycw7c) => Ethanolamine + CL(17:0cycw7c/15:0cyclo/17:0cycw7c/14:0); catalyst: cardiolipin synthase c (clsC)

Linked pathways:
glycolysis and pyruvate dehydrogenase (SMP00807)

Proteins:
1-acyl-sn-glycerol-3-phosphate acyltransferase (plsC, P26647); Glycerol-3-phosphate dehydrogenase [NAD(P)+] (gpsA, P0A6S7); Phosphatidylglycerophosphatase A (pgpA, P18200); CDP-diacylglycerol--serine O-phosphatidyltransferase (pssA, P23830); Acyl carrier protein (acpP, P0A6A8); Glycerol-3-phosphate acyltransferase (plsB, P0A7A7); CDP-diacylglycerol--glycerol-3-phosphate 3-phosphatidyltransferase (pgsA, P0ABF8); cardiolipin synthase c (clsC, P75919); Phosphatidate cytidylyltransferase (cdsA, P0ABG1); Phosphatidylserine decarboxylase proenzyme (psd, P0A8K1); Phosphatidylglycerophosphatase B (pgpB, P0A924)

Metabolites:
CDP-DG(19:1(9Z)/18:1(9Z)); CL(17:0cycw7c/15:0cyclo/17:0cycw7c/14:0); Carbon dioxide; Coenzyme A; Cytidine monophosphate; Cytidine triphosphate; DG(19:1(9Z)/18:1(9Z)/0:0); Dihydroxyacetone phosphate; Ethanolamine; Glycerol 3-phosphate; Hydrogen Ion; L-Serine; LPA(18:1(9Z)/0:0); NADP; NADPH; Octadecenoyl-CoA (N-C18:1CoA); PE(17:0cycw7c/17:0cycw7c); PG(15:0/14:0(3-OH)); PGP(14:0/14:0); PGP(18:1(9Z)/18:1(9Z)); PS(17:0/17:0); PS(19:iso/18:1(9Z)); Phosphate; Pyrophosphate; Stearoyl-CoA; Water

References:
PMID 26443744, PMID 8041620, PMID 9278503, PMID 16738553, PMID 10074094, PMID 6251087, PMID 6997313, PMID 1557036, PMID 2995358, PMID 2002065, PMID 9205837, PMID 3042771, PMID 7610040, PMID 3003065, PMID 8195097, PMID 9097040, PMID 2846511, PMID 8940025

Pathway: Phospholipid Biosynthesis CL(17:0cycw7/15:0cycw5/17:0cycw7/14:0) (SMP0001669, PW001654)